One subsystem of Sco-GEM (hongzhonglu/AlphaGEM), a genome-scale metabolic model of Streptomyces coelicolor A3(2): 4 reactions and 1 gene.
The model file names no subsystems; reactions are grouped by the subsystem or pathway that their identifiers have in BiGG, VMH, KEGG or MetaCyc, so a group may be only a fragment of its pathway.

1. 3'-nucleotidase (UMP), EC 3.1.3.6
   3'-UMP + H2O => Phosphate + Uridine  (extracellular)
   Genes: SCO2015

2. 3'-nucleotidase (CMP), EC 3.1.3.6
   3'-cmp + H2O => Cytidine + Phosphate  (extracellular)
   Genes: SCO2015

3. 3'-nucleotidase (AMP), EC 3.1.3.6
   3'-AMP + H2O => Adenosine + Phosphate  (extracellular)
   Genes: SCO2015

4. 3'-nucleotidase (GMP), EC 3.1.3.6
   3'-GMP + H2O => Guanosine + Phosphate  (extracellular)
   Genes: SCO2015

Subsystem: Nucleotides and nucleic acids